1304.1551 (emmamglass/ProbioticsAndWomensHealth): Nitrogen metabolism
Organism: Streptococcus salivarius
4 reactions and 5 genes.
The model file names no subsystems; reactions are grouped by the subsystem or pathway that their identifiers have in BiGG, VMH, KEGG or MetaCyc, so a group may be only a fragment of its pathway.
Identifiers like stj:SALIVA_0508 are KEGG genes, often of other species, which seem to stand in for this genome's matching genes.

reaction | equation | compartment | EC | gene rule | PMID
ATP:carbamate phosphotransferase | Carbamate + ATP <=> ADP + Carbamoylphosphate | cytosol | 2.7.2.2 | haxi:HAALTHF_04080n or stj:SALIVA_0508 or stj:SALIVA_0507 | -
ethylnitronate:oxygen 2-oxidoreductase (nitrite-forming) | Ethylnitronate + O2 + H+ + FMNH2 <=> Nitrite + H2O + FMN + Acetaldehyde | cytosol | 1.13.12.16 | abut:Ami103574_14870 | -
ammonium-hydroxide:NADP+ oxidoreductase | 3 NADH + 4 H+ + Nitrite => NH4OH + H2O + 3 NAD | cytosol | 1.7.1.4 | cck:Ccar_17920 | -
Ammonia:ferredoxin oxidoreductase | 2 H2O + NH3 + 6 Oxidizedferredoxin <=> 7 H+ + Nitrite + 6 Reducedferredoxin | cytosol | 1.7.7.1 | - | -